Pyrimidine catabolism in Flavonifractor plautii ATCC 29863
Subsystem of AGORA 1.03 Flavonifractor plautii ATCC 29863, a genome-scale metabolic model of Flavonifractor plautii ATCC 29863. It holds 14 reactions and 12 genes.

1. DCMP Deaminase (DCMPDA), EC 3.5.4.12
   dCMP + H2O + H+ <-> dUMP + Ammonium  (cytosol)
   Genes: g.26645.CDS.1820

2. 5-Nucleotidase (dUMP) (NTD1), EC 3.1.3.5, 3.1.3.89
   dUMP + H2O -> Deoxyuridine + phosphate  (cytosol)
   Genes: g.26645.CDS.1195 or g.26645.CDS.408

3. dCTP aminohydrolase (dUMP-forming) (DCTPAH)
   dCTP + 2 H2O -> dUMP + Ammonium + Diphosphate  (cytosol)
   Genes: g.26645.CDS.54 or g.26645.CDS.861

4. Dihydropyrimidinase (5, 6-Dihydrouracil) (DHPM1), EC 3.5.2.2
   5,6-dihydrouracil + H2O -> N-carbamoyl-beta-alaninate + H+  (cytosol)
   Genes: g.26645.CDS.3260 or g.26645.CDS.2106

5. Dihydropyrimidinase (Dihydrothymine) (DHPM2), EC 3.5.2.2
   5,6-dihydrothymine + H2O -> 3-Ureidoisobutyrate + H+  (cytosol)
   Genes: g.26645.CDS.3260 or g.26645.CDS.2106

6. DUTP Diphosphatase (DUTPDP), EC 3.6.1.-, 3.6.1.23, 3.6.1.9
   dUTP + H2O -> dUMP + H+ + Diphosphate  (cytosol)
   Genes: g.26645.CDS.1870 or g.26645.CDS.240

7. 5-Nucleotidase (dCMP) (NTD3), EC 3.1.3.5, 3.1.3.89
   dCMP + H2O -> Deoxycytidine + phosphate  (cytosol)
   Genes: g.26645.CDS.1195 or g.26645.CDS.408

8. Deoxycytidine Deaminase (DCYTD), EC 3.5.4.5
   Deoxycytidine + H2O + H+ -> Deoxyuridine + Ammonium  (cytosol)
   Genes: (g.26645.CDS.54 or g.26645.CDS.861) or g.26645.CDS.2950

9. 5-Nucleotidase (CMP) (NTD4), EC 3.1.3.5, 3.1.3.91
   CMP + H2O -> Cytidine + phosphate  (cytosol)
   Genes: g.26645.CDS.1195 or g.26645.CDS.408

10. Cytidine Deaminase (CYTD), EC 3.5.4.5
   Cytidine + H2O + H+ -> Ammonium + Uridine  (cytosol)
   Genes: (g.26645.CDS.861 or g.26645.CDS.54) or g.26645.CDS.2950

11. Pyrimidine-Nucleoside Phosphorylase (Uracil) (PYNP2r), EC 2.4.2.2, 2.4.2.3
   phosphate + Uridine <-> alpha-D-Ribose 1-phosphate + uracil  (cytosol)
   Genes: g.26645.CDS.3697

12. 5-Nucleotidase (dTMP) (NTD5), EC 3.1.3.35, 3.1.3.5, 3.1.3.89
   dTMP + H2O -> phosphate + Thymidine  (cytosol)
   Genes: g.26645.CDS.1195 or g.26645.CDS.408

13. P1,P4-Bis(5-nucleosyl)-tetraphosphate nucleotidohydrolase (UP4GH)
   H2O + P1,P4-Bis(5-uridyl) tetraphosphate; UppppU <-> 2 H+ + UMP + UTP  (cytosol)
   Genes: g.26645.CDS.3584

14. 5-Nucleotidase (UMP) (NTD2), EC 3.1.3.5
   H2O + UMP -> phosphate + Uridine  (cytosol)
   Genes: g.26645.CDS.1195 or g.26645.CDS.408

Genes: g.26645.CDS.861, g.26645.CDS.54, g.26645.CDS.2950, g.26645.CDS.1820, g.26645.CDS.3260, g.26645.CDS.2106, g.26645.CDS.1870, g.26645.CDS.240, g.26645.CDS.1195, g.26645.CDS.408, g.26645.CDS.3697, g.26645.CDS.3584